One subsystem of filtered-Reactions.tbl (DriesClose/Validation-PaRMMoSaHN), a genome-scale metabolic model of an organism or community that the file does not name: 8 reactions and 5 genes.

reaction | equation | compartment | EC | gene rule | PMID
ATP:FMN adenylyltransferase | ATP + FMN ⇌ PPi + FAD | cytosol | 2.7.7.2 | MAHDIM_06435 | -
2,5-Diamino-6-hydroxy-4-(5-phosphoribosylamino)-pyrimidine 2-aminohydrolase | H2O + H+ + 2,5-Diamino-6-(5'-phosphoribosylamino)-4-pyrimidineone → NH3 + 5-Amino-6--5-phosphoribosylaminouracil | cytosol | 3.5.4.26 | MAHDIM_06020 | -
D-ribulose 5-phosphate formate-lyase (L-3,4-dihydroxybutan-2-one 4-phosphate-forming) | D-Ribulose5-phosphate → H+ + Formate + 3-4-dihydroxy-2-butanone4-phosphate | cytosol | 4.1.99.12 | MAHDIM_06030 | -
5-amino-6-(D-ribitylamino)uracil butanedionetransferase | 4--1-D-Ribitylamino-5-aminouracil + 3-4-dihydroxy-2-butanone4-phosphate ⇌ 2 H2O + Phosphate + H+ + 6-7-Dimethyl-8--1-D-ribityllumazine | cytosol | 2.5.1.78 | MAHDIM_06035 | -
6,7-Dimethyl-8-(1-D-ribityl)lumazine:6,7-dimethyl-8-(1-D-ribityl)lumazine 2,3-butanediyltransferase | H+ + 2 6-7-Dimethyl-8--1-D-ribityllumazine → Riboflavin + 4--1-D-Ribitylamino-5-aminouracil | cytosol | 2.5.1.9 | MAHDIM_06025 | -
2,5-diamino-6-(5-phospho-D-ribitylamino)pyrimidin-4(3H)-one:NAD+ 1'-oxidoreductase | H+ + NADH + 2,5-Diamino-6-(5'-phosphoribosylamino)-4-pyrimidineone ⇌ NAD + 2,5-diamino-6-ribitylamino-4(3H)-pyrimidinone 5'-phosphate | cytosol | 1.1.1.302 | - | -
2,5-diamino-6-(5-phospho-D-ribitylamino)pyrimidin-4(3H)-one:NADP+ 1'-oxidoreductase | H+ + NADPH + 2,5-Diamino-6-(5'-phosphoribosylamino)-4-pyrimidineone ⇌ NADP + 2,5-diamino-6-ribitylamino-4(3H)-pyrimidinone 5'-phosphate | cytosol | 1.1.1.302 | - | -
2,5-diamino-6-ribitylamino-4(3H)-pyrimidinone 5'-phosphate deaminase | H2O + H+ + 2,5-diamino-6-ribitylamino-4(3H)-pyrimidinone 5'-phosphate → NH3 + 5-Amino-6--5-phosphoribitylaminouracil | cytosol | 3.5.4.26 | MAHDIM_06020 | -

Subsystem: flavin biosynthesis II (archaea)